One subsystem of Lactobacillus versmoldensis DSM 14857 = KCTC 3814 (Tjmoutinho/Lactobacillus), a genome-scale metabolic model of Companilactobacillus versmoldensis DSM 14857 = KCTC 3814: 3 reactions and 7 genes.
The model file names no subsystems; reactions are grouped by the subsystem or pathway that their identifiers have in BiGG, VMH, KEGG or MetaCyc, so a group may be only a fragment of its pathway.

1. (S)-3-Hydroxybutanoyl-CoA:NAD+ oxidoreductase, EC 1.1.1.211, 1.1.1.35
   NAD + (S)-3-Hydroxybutyryl-CoA <=> NADH + H+ + Acetoacetyl-CoA  (cytosol)
   Genes: 1423815_._3_._peg_._1047 or 1423815_._3_._peg_._1047

2. Acetyl-CoA:acetyl-CoA C-acetyltransferase, EC 2.3.1.9
   2 Acetyl-CoA <=> CoA + Acetoacetyl-CoA  (cytosol)
   Genes: 1423815_._3_._peg_._431 or 1423815_._3_._peg_._431

3. primary_alcohol:NAD+ oxidoreductase, EC 1.1.1.1, 1.1.1.71
   NAD + 1-Alcohol <=> NADH + H+ + RCHO  (cytosol)
   Genes: 1423815_._3_._peg_._1372 or 1423815_._3_._peg_._1681 or 1423815_._3_._peg_._1792 or 1423815_._3_._peg_._1939 or 1423815_._3_._peg_._291

Subsystem: Fatty Acid Degradation